One subsystem of 521393.3 (emmamglass/ProbioticsAndWomensHealth), a genome-scale metabolic model of Actinomyces timonensis DSM 23838: 9 reactions and 17 genes.
The model file names no subsystems; reactions are grouped by the subsystem or pathway that their identifiers have in BiGG, VMH, KEGG or MetaCyc, so a group may be only a fragment of its pathway.
The model names genes by KEGG entries, such as mhd:Marky_0033. These are probably homologs, not this organism's own genes.

reaction | equation | compartment | EC | gene rule | PMID
Phenylalanine Transaminase | Phenylpyruvate + L-Glutamate <-> L-Phenylalanine + 2-Oxoglutarate | cytosol | 2.6.1.1, 2.6.1.5, 2.6.1.57 | mhd:Marky_0033 or actp:B6G06_05535 or actp:B6G06_01870 or actp:B6G06_00165 | -
trans-Cinnamate,NADH:oxygen oxidoreductase (2,3-hydroxylating) | (E)-Cinnamate + NADH + O2 + H+ -> cis-3-(3-Carboxyethenyl)-3,5-cyclohexadiene-1,2-diol + NAD | cytosol | 1.14.12.19 | cez:CBP52_08885 | -
3-phenylpropanoate,NADH:oxygen oxidoreductase (2,3-hydroxylating) | Phenylpropanoate + NADH + O2 + H+ -> cis-3-(3-carboxyethyl)-3,5-cyclohexadiene-1,2-diol + NAD | cytosol | 1.14.12.19 | cez:CBP52_08885 | -
Caffeoyl-CoA O-methyltransferase | Caffeoyl-CoA + S-Adenosyl-L-methionine <-> Feruloyl-CoA + S-Adenosyl-homocysteine + H+ | cytosol | 2.1.1.104 | mhd:Marky_1547 | -
N-Benzoylglycine amidohydrolase | Hippurate + H2O <-> Benzoate + Glycine | cytosol | 3.5.1.32 | esj:SJ05684_c01720 | -
2-phenylacetamide amidohydrolase | 2-Phenylacetamide + H2O + H+ <-> PACT + NH3 | cytosol | 3.5.1.4 | lagg:B0E33_10030 or vei:Veis_0353 | -
Phenylacetate-Coa Ligase | ATP + CoA + PACT -> Phenylacetyl-CoA + PPi + AMP + 2 H+ | cytosol | 6.2.1.30 | dalk:DSCA_28400 or dba:Dbac_1405 or dwd:DSCW_47150 or dov:DSCO28_35770 | -
Phenylacetyl-Coa:Oxygen Oxidoreductase (1,2-Epoxidizing) | NADPH + O2 + H+ + Phenylacetyl-CoA -> 2-(1,2-Epoxy-1,2-dihydrophenyl)acetyl-CoA + H2O + NADP | cytosol | 1.14.13.149 | anx:ACH33_08155 or ali:AZOLI_p40264 | -
2,3-Dehydroadipyl-Coa Hydratase | (3S)-3-Hydroxyadipyl-CoA <-> 5-Carboxy-2-pentenoyl-CoA + H2O | cytosol | 4.2.1.17 | kal:KALB_8280 or dex:HWD60_13890 | -

Genes: mhd:Marky_0033, actp:B6G06_05535, actp:B6G06_01870, actp:B6G06_00165, cez:CBP52_08885, mhd:Marky_1547, esj:SJ05684_c01720, lagg:B0E33_10030, vei:Veis_0353, kal:KALB_8280, dex:HWD60_13890, dalk:DSCA_28400, dba:Dbac_1405, dwd:DSCW_47150, dov:DSCO28_35770, anx:ACH33_08155, ali:AZOLI_p40264

Subsystem: Phenylalanine metabolism